Drug metabolism in Homo sapiens (part 4 of 4)
Subsystem of blankName (saracardoso/Metabolic_Models), a genome-scale metabolic model of Homo sapiens. It holds 572 reactions and 55 genes.

425. exit of cerivastatin-M24 into hepatic vein (MAR12548)
   cerivastatin-M24 [cytosol] → cerivastatin-M24 [extracellular]
   Evidence: PMID 10976657 Closed in the default model.

426. exit of cerivastatin-M1 into hepatic vein (MAR12534)
   cerivastatin-M1 [cytosol] → cerivastatin-M1 [extracellular]
   Evidence: PMID 10976657 Closed in the default model.

427. demethylation of cerivastatin-M23 to M24 in hepatocytes (MAR12535), EC 1.14.14.1, 1.14.13.-
   2 H+ + NADPH + O2 + SAH + cerivastatin-M23 → H2O2 + NADP+ + SAM + cerivastatin-M24  (endoplasmic reticulum)
   Genes: CYP2C8 or CYP3A4
   Evidence: PMID 10976657, 12433802, 9172950, 10976657, 20739906, 9804052, 11129127 Closed in the default model.

428. cerivastatin uptake by hepatocytes by active transport (MAR12536)
   ATP [cytosol] + H2O [cytosol] + cerivastatin [extracellular] → ADP [cytosol] + H+ [cytosol] + Pi [cytosol] + cerivastatin [cytosol]
   Evidence: PMID 10976657 Closed in the default model.

429. efflux of cerivastatin by P-gp or BCRP from the enterocytes into lumen (MAR12537), EC 3.6.3.44
   ATP [cytosol] + H2O [cytosol] + cerivastatin [cytosol] → ADP [cytosol] + H+ [cytosol] + Pi [cytosol] + cerivastatin [extracellular]
   Genes: ABCB1 or ABCG2
   Evidence: PMID 20103563 Closed in the default model.

430. cerivastatin uptake by enterocytes (MAR12550)
   cerivastatin [extracellular] → cerivastatin [cytosol]
   Evidence: PMID 10976657 Closed in the default model.

431. CRVSitr (MAR12939)
   cerivastatin [cytosol] → cerivastatin [endoplasmic reticulum] Closed in the default model.

432. demethylation of cerivastatin to M1 in hepatocytes (MAR12539), EC 1.14.14.1, 1.14.13.-
   2 H+ + NADPH + O2 + SAH + cerivastatin → H2O2 + NADP+ + SAM + cerivastatin-M1  (endoplasmic reticulum)
   Genes: CYP2C8 or CYP3A4
   Evidence: PMID 12433802, 9172950, 10976657, 20739906, 9804052, 11129127 Closed in the default model.

433. glucuronidation of cerivastatin-M1 (MAR12557), EC 2.4.1.17
   UDP-glucuronate + cerivastatin-M1 → H+ + UDP + cerivastatin-M1-glucuronide  (endoplasmic reticulum)
   Genes: UGT1A1 or UGT1A3
   Evidence: PMID 9172950, 11950779, 15801541 Closed in the default model.

434. beta-glucuronidase of cerivastatin-M1-glucuronide to M1 form (MAR12540), EC 3.2.1.31
   H2O + cerivastatin-M1-glucuronide → glucuronate + cerivastatin-M1  (endoplasmic reticulum)
   Genes: GUSB
   Evidence: PMID 9172950, 11950779, 15801541 Closed in the default model.

435. spontaneous conversion of glucuronide to cerivastatin-M22 in hepatocytes (MAR12542)
   SAM + cerivastatin-M1-glucuronide → glucuronate + H+ + SAH + cerivastatin-M22  (endoplasmic reticulum)
   Evidence: PMID 9172950, 11950779, 15801541 Closed in the default model.

436. CRVSM22itr (MAR12940)
   cerivastatin-M22 [endoplasmic reticulum] → cerivastatin-M22 [cytosol] Closed in the default model.

437. de-lactonization of cerivastatin-M22 to cerivastatin-M1 in hepatocytes (MAR12538)
   H+ + H2O + SAH + cerivastatin-M22 → SAM + cerivastatin-M1  (cytosol)
   Evidence: PMID 9172950, 11950779, 15801541 Closed in the default model.

438. efflux of cerivastatin-M1 into bile (MAR12541)
   ATP [cytosol] + H2O [cytosol] + cerivastatin-M1 [cytosol] → ADP [cytosol] + H+ [cytosol] + Pi [cytosol] + cerivastatin-M1 [extracellular]
   Genes: ABCG2 Closed in the default model.

439. hydroxylation of cerivastatin to M23 in hepatocytes (MAR12543), EC 1.14.14.1
   H+ + NADPH + O2 + cerivastatin → H2O + NADP+ + cerivastatin-M23  (endoplasmic reticulum)
   Genes: CYP2C8
   Evidence: PMID 12433802, 9172950, 10976657, 20739906, 9804052, 11129127 Closed in the default model.

440. glucuronidation of cerivastatin-M23 (MAR12558), EC 2.4.1.17
   UDP-glucuronate + cerivastatin-M23 → H+ + UDP + cerivastatin-M23-glucuronide  (endoplasmic reticulum)
   Genes: UGT1A1 or UGT1A3
   Evidence: PMID 9172950, 11950779, 15801541 Closed in the default model.

441. beta-glucuronidase of cerivastatin-M23-glucuronide to M23 form (MAR12544), EC 3.2.1.31
   H2O + cerivastatin-M23-glucuronide → glucuronate + cerivastatin-M23  (endoplasmic reticulum)
   Genes: GUSB
   Evidence: PMID 9172950, 11950779, 15801541 Closed in the default model.

442. spontaneous conversion of glucuronide to cerivastatin-M31 in hepatocytes (MAR12549)
   SAM + cerivastatin-M23-glucuronide → glucuronate + H+ + SAH + cerivastatin-M31  (endoplasmic reticulum)
   Evidence: PMID 9172950, 11950779, 15801541 Closed in the default model.

443. cerivastatin uptake by hepatocytes (MAR12551)
   HCO3- [cytosol] + cerivastatin [extracellular] → HCO3- [extracellular] + cerivastatin [cytosol]
   Genes: SLCO1B1 Closed in the default model.

444. uptake of cyclosporine by the enterocytes (MAR12555)
   cyclosporine [extracellular] → cyclosporine [cytosol]
   Evidence: PMID 1540489 Closed in the default model.

445. efflux of cyclosporine by P-gp from the enterocytes into lumen (MAR12556), EC 3.6.3.44
   ATP [cytosol] + H2O [cytosol] + cyclosporine [cytosol] → ADP [cytosol] + H+ [cytosol] + Pi [cytosol] + cyclosporine [extracellular]
   Genes: ABCB1
   Evidence: PMID 20103563 Closed in the default model.

446. CSAitr (MAR12943)
   cyclosporine [cytosol] → cyclosporine [endoplasmic reticulum] Closed in the default model.

447. formation of deoxy-fluvastatin-dinor (MAR12562), EC 1.3.3.6, 4.2.1.17, 1.1.1.35, 2.3.1.16
   CoA + H2O + NAD+ + fluvastatin → acetyl-CoA + H+ + H2O2 + NADH + deoxy-fluvastatin-dinor  (peroxisome)
   Genes: ACAA1 or EHHADH or HSD17B4 or ACOX1
   Evidence: PMID 9804052, 8104114 Closed in the default model.

448. oxidation of fluvastatin to N-desisopropyl-fluvastatin in hepatocytes (MAR12564), EC 1.14.13.-
   4 H+ + NADPH + O2 + 3 SAH + fluvastatin → H2O2 + NADP+ + 3 SAM + N-desisopropyl-fluvastatin  (endoplasmic reticulum)
   Genes: CYP2C9
   Evidence: PMID 10064574, 11368292, 8104114, 9804052 Closed in the default model.

449. excretion of dehydro-gliclazide into bile (MAR12566)
   ATP [cytosol] + H2O [cytosol] + dehydro-gliclazide [cytosol] → ADP [cytosol] + H+ [cytosol] + Pi [cytosol] + dehydro-gliclazide [extracellular]
   Evidence: PMID 1794262 Closed in the default model.

450. dehydrogenation of gliclazide to dehydro-gliclazide in hepatocytes (MAR12567)
   NADP+ + Gliclazide → H+ + NADPH + dehydro-gliclazide  (cytosol)
   Evidence: PMID 8825191 Closed in the default model.

451. excretion of dehydro-gliclazide into hepatic vein (MAR12568)
   dehydro-gliclazide [cytosol] → dehydro-gliclazide [extracellular]
   Evidence: PMID 8825191 Closed in the default model.

452. oxidation of pravastatin to desacyl pravastatin in hepatocytes (MAR12569), EC 1.14.13.-
   6 H+ + NADPH + 5 SAH + pravastatin → 2 H2O + NADP+ + 5 SAM + desacyl dehydro-pravastatin  (endoplasmic reticulum)
   Genes: CYP3A4
   Evidence: PMID 9929499, 1680649, 9804052, 11192474

453. DSPVSitr (MAR12946)
   desacyl dehydro-pravastatin [endoplasmic reticulum] ⇌ desacyl dehydro-pravastatin [cytosol]

454. efflux of desacyl dehydro-pravastatin into bile (MAR12570)
   ATP [cytosol] + H2O [cytosol] + desacyl dehydro-pravastatin [cytosol] → ADP [cytosol] + H+ [cytosol] + Pi [cytosol] + desacyl dehydro-pravastatin [extracellular]
   Genes: ABCC2 or ABCB11 or ABCG2
   Evidence: PMID 16714062, 17177112 Closed in the default model.

455. exit of desacyl dehydro-pravastatin into hepatic vein (MAR12571)
   desacyl dehydro-pravastatin [cytosol] ⇌ desacyl dehydro-pravastatin [extracellular]
   Evidence: PMID 1680649, 11192473, 9804052, 16714062, 18563955

456. formation of epoxy derivative of tacrolimus in hepatocytes (MAR12572)
   3 H+ + O2 + 3 SAH + Tacrolimus → 3 SAM + 31-O-Desmethyl,19-Hydroxy,37, 39-Epoxy-tacrolimus  (endoplasmic reticulum)
   Evidence: PMID 12190331, 7536652, 17965516, 16501005 Closed in the default model.

457. glucuronidation of fluvastatin (MAR12720)
   UDP-glucuronate + fluvastatin → H+ + UDP + fluvstatin-glucuronide  (endoplasmic reticulum)
   Evidence: PMID 15801541, 11950779, 8104114 Closed in the default model.

458. spontaneous conversion of glucuronide to trans-lactone-fluvastatin in hepatocytes (MAR12857)
   fluvstatin-glucuronide → glucuronate + trans-lactone-fluvastatin  (endoplasmic reticulum)
   Evidence: PMID 15801541, 11950779, 8104114 Closed in the default model.

459. hydrolysis of lactone to fluvastatin in hepatocytes (MAR12724)
   H2O + trans-lactone-fluvastatin → fluvastatin  (endoplasmic reticulum)
   Evidence: PMID 15801541, 11950779, 8104114 Closed in the default model.

460. TLACFVSitr (MAR12984)
   trans-lactone-fluvastatin [endoplasmic reticulum] → trans-lactone-fluvastatin [cytosol] Closed in the default model.

461. exit of trans-lactone-fluvastatin into hepatic vein for excretion in urine (MAR12858)
   trans-lactone-fluvastatin [cytosol] → trans-lactone-fluvastatin [extracellular]
   Evidence: PMID 8104114, 11368292 Closed in the default model.

462. efflux of fluvastatin into bile for excretion into faeces (MAR12725)
   ATP [cytosol] + H2O [cytosol] + fluvastatin [cytosol] → ADP [cytosol] + H+ [cytosol] + Pi [cytosol] + fluvastatin [extracellular] Closed in the default model.

463. uptake of fluvastatin by enterocytes (MAR12727)
   HCO3- [cytosol] + fluvastatin [extracellular] → HCO3- [extracellular] + fluvastatin [cytosol]
   Genes: SLCO2B1 Closed in the default model.

464. efflux of fluvastatin from enterocytes into portal blood (MAR12726)
   fluvastatin [cytosol] → fluvastatin [extracellular]
   Evidence: PMID 11368292 Closed in the default model.

465. threo isomer formation of fluvastatin (MAR12854)
   fluvastatin → threo-isomer of fluvastain  (cytosol)
   Evidence: PMID 8104114 Closed in the default model.

466. exit of threo-isomer of fluvastain into hepatic vein for excretion in urine (MAR12855)
   threo-isomer of fluvastain [cytosol] → threo-isomer of fluvastain [extracellular]
   Evidence: PMID 8104114, 11368292 Closed in the default model.

467. FVSitx (MAR12948)
   fluvastatin [cytosol] → fluvastatin [peroxisome] Closed in the default model.

468. FVSCOAhc (MAR12994)
   ATP + CoA + fluvastatin → AMP + PPi + fluvastatin-CoA form  (cytosol) Closed in the default model.

469. FVSCOAitx (MAR12949)
   fluvastatin-CoA form [cytosol] → fluvastatin-CoA form [peroxisome] Closed in the default model.

470. beta oxidation (4 cycles) & CYP oxidation of fluvastatin-CoA to des-isoproylpropionic-acid-fluvastatin-CoA in hepatocytes (MAR12808), EC 1.3.3.6, 4.2.1.17, 1.1.1.35, 2.3.1.16, 1.14.13.-
   4 CoA + 2 H2O + 4 NAD+ + NADPH + 2 O2 + fluvastatin-CoA form → 4 acetyl-CoA + 3 H+ + 2 H2O2 + 4 NADH + NADP+ + des-isoproylpropionic-acid-fluvastatin-CoA  (peroxisome)
   Genes: ACAA1 or EHHADH or HSD17B4 or CYP2C9 or ACOX1
   Evidence: PMID 9804052, 8104114 Closed in the default model.

471. PROFVSCOAitx (MAR12973)
   des-isoproylpropionic-acid-fluvastatin-CoA [peroxisome] → des-isoproylpropionic-acid-fluvastatin-CoA [cytosol] Closed in the default model.

472. thioesterase/ hydrolase for release of des-isoproylpropionic-acid-fluvastatin in hepatocytes (MAR12809)
   H2O + 2 SAM + des-isoproylpropionic-acid-fluvastatin-CoA → CoA + 2 H+ + 2 SAH + des-isoproylpropionic-acid-fluvastatin  (cytosol)
   Evidence: PMID 9804052, 8104114 Closed in the default model.

473. exit of des-isoproylpropionic-acid-fluvastatin into hepatic vein (MAR12810)
   des-isoproylpropionic-acid-fluvastatin [cytosol] → des-isoproylpropionic-acid-fluvastatin [extracellular]
   Evidence: PMID 8104114, 11368292 Closed in the default model.

474. FVSitr (MAR13023)
   fluvastatin [cytosol] → fluvastatin [endoplasmic reticulum] Closed in the default model.

475. excretion of gliclazide into bile (MAR12730)
   ATP [cytosol] + H2O [cytosol] + Gliclazide [cytosol] → ADP [cytosol] + H+ [cytosol] + Pi [cytosol] + Gliclazide [extracellular]
   Evidence: PMID 1794262 Closed in the default model.

476. uptake of gliclazide into enterocytes (MAR12731)
   Gliclazide [extracellular] → Gliclazide [cytosol]
   Evidence: PMID 18844675, 1794262 Closed in the default model.

477. GLZitr (MAR12953)
   Gliclazide [cytosol] → Gliclazide [endoplasmic reticulum] Closed in the default model.

478. oxidation of gliclazide to methyl-hydroxy-gliclazide in hepatocytes (MAR12790), EC 1.14.13.-, 1.14.14.1
   H+ + NADPH + O2 + Gliclazide → H2O + NADP+ + Methyl-hydroxy-gliclazide  (endoplasmic reticulum)
   Genes: CYP2C18 or CYP2C9 or CYP2C19
   Evidence: PMID 18204476, 1794262, 17517049, 8825191, 3984386 Closed in the default model.

479. MHGLZitr (MAR13017)
   Methyl-hydroxy-gliclazide [endoplasmic reticulum] → Methyl-hydroxy-gliclazide [cytosol] Closed in the default model.

480. excretion of Methyl-hydroxy-gliclazide into bile (MAR12789)
   ATP [cytosol] + H2O [cytosol] + Methyl-hydroxy-gliclazide [cytosol] → ADP [cytosol] + H+ [cytosol] + Pi [cytosol] + Methyl-hydroxy-gliclazide [extracellular]
   Evidence: PMID 1794262 Closed in the default model.

481. excretion of Methyl-hydroxy-gliclazide into hepatic vein (MAR12791)
   Methyl-hydroxy-gliclazide [cytosol] → Methyl-hydroxy-gliclazide [extracellular]
   Evidence: PMID 8825191 Closed in the default model.

482. oxidation of losartan to active metabolite EXP3174 (M6) in hepatocytes (MAR12756), EC 1.14.13.-
   O2 + Losartan → H+ + H2O + Losartan-E3174/ losartan-M6  (endoplasmic reticulum)
   Genes: CYP2C9 or CYP3A4
   Evidence: PMID 16029066, 7736913, 1352222, 8529329, 7736926, 11408373 Closed in the default model.

483. glucuronidation of losartan-M6 to losartan-M4 in hepatocytes (MAR12765)
   UDP-glucuronate + Losartan-E3174/ losartan-M6 → UDP + Losartan-M4 (glucuronide derivative)  (endoplasmic reticulum)
   Evidence: PMID 16029066, 1352222, 18378273 Closed in the default model.

484. LST4EXPitr (MAR13016)
   Losartan-E3174/ losartan-M6 [endoplasmic reticulum] → Losartan-E3174/ losartan-M6 [cytosol] Closed in the default model.

485. uptake of Losartan-E3174 into hepatocytes (MAR12757)
   chloride [cytosol] + Losartan-E3174/ losartan-M6 [extracellular] → chloride [extracellular] + Losartan-E3174/ losartan-M6 [cytosol]
   Evidence: PMID 12024214 Closed in the default model.

486. efflux of Torasemide-M1 into hepatic vein (MAR12859)
   chloride [extracellular] + Torasemide-M1 [cytosol] → chloride [cytosol] + Torasemide-M1 [extracellular]
   Evidence: PMID 9474471 Closed in the default model.

487. uptake of Losartan-N2-glucuronide / Losartan-M7 into hepatocytes (MAR12771)
   chloride [cytosol] + Losartan-N2-glucuronide / Losartan-M7 [extracellular] → chloride [extracellular] + Losartan-N2-glucuronide / Losartan-M7 [cytosol]
   Evidence: PMID 12024214 Closed in the default model.

488. efflux of Torasemide-M3 into hepatic vein (MAR12861)
   chloride [extracellular] + Torasemide-M3 [cytosol] → chloride [cytosol] + Torasemide-M3 [extracellular]
   Evidence: PMID 9474471 Closed in the default model.

489. uptake of losartan via antiport into enterocytes (MAR12772)
   chloride [cytosol] + Losartan [extracellular] → chloride [extracellular] + Losartan [cytosol]
   Evidence: PMID 12024214 Closed in the default model.

490. efflux of Torasemide-M5 into hepatic vein (MAR12863)
   chloride [extracellular] + Torasemide-M5 [cytosol] → chloride [cytosol] + Torasemide-M5 [extracellular]
   Evidence: PMID 9474471 Closed in the default model.

491. efflux of Torasemide into hepatic vein (MAR12866)
   chloride [extracellular] + Torasemide [cytosol] ⇌ chloride [cytosol] + Torasemide [extracellular]
   Evidence: PMID 9474471

492. uptake of torasemide into enterocytes via antiport (MAR12865)
   HCO3- [cytosol] + Torasemide [extracellular] → HCO3- [extracellular] + Torasemide [cytosol] Closed in the default model.

493. uptake of torasemide into hepatocytes via OAT1 (MAR12867)
   AKG [cytosol] + Na+ [extracellular] + Torasemide [extracellular] ⇌ AKG [extracellular] + Na+ [cytosol] + Torasemide [cytosol]
   Genes: SLC22A6
   Evidence: PMID 15039295, 16934049, 15592327, 10919840

494. TMDitr (MAR12986)
   Torasemide [cytosol] → Torasemide [endoplasmic reticulum] Closed in the default model.

495. tolyl methylhydroxylation of torasemide in hepatocytes (MAR12860), EC 1.14.13.-
   H+ + NADPH + O2 + Torasemide → H2O + NADP+ + Torasemide-M1  (endoplasmic reticulum)
   Genes: CYP2C9
   Evidence: PMID 7891318, 9474471, 15592327, 16969365, 19442083 Closed in the default model.

496. oxidation of torasemide-M1 to M5 in hepatocytes (MAR12864), EC 1.14.13.-
   O2 + Torasemide-M1 → H+ + H2O + Torasemide-M5  (endoplasmic reticulum)
   Genes: CYP2C9
   Evidence: PMID 7891318, 9474471, 15592327, 16969365, 19442083 Closed in the default model.

497. TMDM1itr (MAR12987)
   Torasemide-M1 [endoplasmic reticulum] → Torasemide-M1 [cytosol] Closed in the default model.

498. hydroxylation of torasemide to torasemide-M3 in hepatocytes (MAR12862)
   H+ + NADPH + O2 + Torasemide → H2O + NADP+ + Torasemide-M3  (endoplasmic reticulum)
   Evidence: PMID 7891318, 9474471, 15592327, 16969365, 19442083 Closed in the default model.

499. uptake of torasemide into enterocytes via diffusion (MAR12868)
   Torasemide [extracellular] → Torasemide [cytosol] Closed in the default model.

500. efflux of losartan by P-gp from the enterocytes into lumen (MAR12760), EC 3.6.3.44
   ATP [cytosol] + H2O [cytosol] + Losartan [cytosol] → ADP [cytosol] + H+ [cytosol] + Pi [cytosol] + Losartan [extracellular]
   Genes: ABCB1
   Evidence: PMID 20103563 Closed in the default model.

501. uptake of losartan via diffusion into enterocytes (MAR12773)
   Losartan [extracellular] → Losartan [cytosol]
   Evidence: PMID 10725273, 18824524 Closed in the default model.

502. LSTNitr (MAR12959)
   Losartan [cytosol] → Losartan [endoplasmic reticulum] Closed in the default model.

503. formation of losartan-N1-glucuronide in hepatocytes (MAR12758), EC 2.4.1.17
   UDP-glucuronate + Losartan → UDP + Losartan-N1-glucuronide  (endoplasmic reticulum)
   Genes: UGT1A10
   Evidence: PMID 18378273 Closed in the default model.

504. oxidation of losartan to Losartan-M1 in hepatocytes (MAR12761), EC 1.14.13.-
   H+ + NADPH + O2 + Losartan → H2O + NADP+ + Losartan-M1  (endoplasmic reticulum)
   Genes: CYP2C9 or CYP3A4
   Evidence: PMID 16029066, 1352222, 18378273 Closed in the default model.

505. oxidation of losartan to Losartan-M2 in hepatocytes (MAR12763), EC 1.14.13.-
   H+ + NADPH + O2 + Losartan → H2O + NADP+ + Losartan-M2  (endoplasmic reticulum)
   Genes: CYP2C9 or CYP3A4
   Evidence: PMID 16029066, 1352222, 18378273 Closed in the default model.

506. oxidation of losartan to Losartan-M5 in hepatocytes (MAR12767), EC 1.14.13.-
   H+ + NADPH + O2 + Losartan → H2O + NADP+ + Losartan-M5  (endoplasmic reticulum)
   Genes: CYP2C9 or CYP3A4
   Evidence: PMID 16029066, 1352222, 18378273 Closed in the default model.

507. glucuronidation of losartan to losartan-M7/Losartan-N2-glucuronide in hepatocytes (MAR12770), EC 2.4.1.17
   UDP-glucuronate + Losartan → UDP + Losartan-N2-glucuronide / Losartan-M7  (endoplasmic reticulum)
   Genes: UGT2B7 or UGT2B17 or UGT1A9 or UGT1A1 or UGT1A8 or UGT1A10 or UGT1A3 or UGT1A7 or UGT1A4
   Evidence: PMID 16029066, 1352222, 18378273 Closed in the default model.

508. LSTNM7itr (MAR12964)
   Losartan-N2-glucuronide / Losartan-M7 [endoplasmic reticulum] → Losartan-N2-glucuronide / Losartan-M7 [cytosol] Closed in the default model.

509. reconversion of open acid form to lactone form of lovastatin (MAR12774)
   ATP + lovastatin-hydroxyacid form → AMP + PPi + lovastatin lactone form  (cytosol)
   Evidence: PMID 11560866, 7905377, 11950779 Closed in the default model.

510. conversion of pro-durg lovastatin to active hydroxyacid form in hepatocytes (MAR12775), EC 3.1.1.2
   H2O + lovastatin lactone form → H+ + lovastatin-hydroxyacid form  (cytosol)
   Genes: PON3
   Evidence: PMID 9929499, 15772423, 1929403 Closed in the default model.

511. efflux of lovastatin acid by P-gp from the enterocytes into lumen (MAR12776), EC 3.6.3.44
   ATP [cytosol] + H2O [cytosol] + lovastatin-hydroxyacid form [cytosol] → ADP [cytosol] + H+ [cytosol] + Pi [cytosol] + lovastatin-hydroxyacid form [extracellular]
   Genes: ABCB1
   Evidence: PMID 20103563 Closed in the default model.

512. LVSTACIDitr (MAR12967)
   lovastatin-hydroxyacid form [cytosol] → lovastatin-hydroxyacid form [endoplasmic reticulum] Closed in the default model.

513. hydroxylation of lovastatin-hydroxyacid form to 6-beta-hydroxy-lovastatin-acid form (MAR12777), EC 1.14.13.-, 1.14.14.1
   H+ + NADPH + O2 + lovastatin-hydroxyacid form → H2O + NADP+ + 6'-beta-hydroxy-lovastatin-acid form  (endoplasmic reticulum)
   Genes: CYP3A5 or CYP2C8 or CYP3A4
   Evidence: PMID 15998357 Closed in the default model.

514. 6HLVSTACIDitr (MAR12916)
   6'-beta-hydroxy-lovastatin-acid form [endoplasmic reticulum] → 6'-beta-hydroxy-lovastatin-acid form [cytosol] Closed in the default model.

515. hydroxylation of lovastatin-hydroxyacid form to 6-beta-hydroxy-lovastatin-acid form (MAR12778), EC 1.14.13.-, 1.14.14.1
   H+ + NADPH + O2 + lovastatin-hydroxyacid form → 2 H2O + NADP+ + 6'-exomethylene-lovastatin-acid form  (endoplasmic reticulum)
   Genes: CYP3A5 or CYP2C8 or CYP3A4
   Evidence: PMID 15998357 Closed in the default model.

516. 6MELVACIDitr (MAR12919)
   6'-exomethylene-lovastatin-acid form [endoplasmic reticulum] → 6'-exomethylene-lovastatin-acid form [cytosol] Closed in the default model.

517. efflux of lovastatin lactone by P-gp from the enterocytes into lumen (MAR12782), EC 3.6.3.44
   ATP [cytosol] + H2O [cytosol] + lovastatin lactone form [cytosol] → ADP [cytosol] + H+ [cytosol] + Pi [cytosol] + lovastatin lactone form [extracellular]
   Genes: ABCB1
   Evidence: PMID 20103563 Closed in the default model.

518. uptake of lovastatin by enterocytes (MAR12783)
   lovastatin lactone form [extracellular] → lovastatin lactone form [cytosol]
   Evidence: PMID 16714062 Closed in the default model.

519. LVSTitr (MAR12965)
   lovastatin lactone form [cytosol] → lovastatin lactone form [endoplasmic reticulum] Closed in the default model.

520. oxidation of lovastatin to 3-hydroxy-lovastatin in hepatocytes (MAR12779), EC 1.14.13.-, 1.14.14.1
   H+ + NADPH + O2 + lovastatin lactone form → H2O + NADP+ + 3''-hydroxy-lovastatin lactone form  (endoplasmic reticulum)
   Genes: CYP3A5 or CYP2C8 or CYP3A4
   Evidence: PMID 1929403, 15998357, 11029845 Closed in the default model.

521. 3HLVSTitr (MAR12893)
   3''-hydroxy-lovastatin lactone form [endoplasmic reticulum] → 3''-hydroxy-lovastatin lactone form [cytosol] Closed in the default model.

522. oxidation of lovastatin to 6-beta-hydroxy-lovastatin in hepatocytes (MAR12780), EC 1.14.13.-, 1.14.14.1
   H+ + NADPH + O2 + lovastatin lactone form → H2O + NADP+ + 6'-beta-hydroxy-lovastatin lactone form  (endoplasmic reticulum)
   Genes: CYP3A5 or CYP2C8 or CYP3A4
   Evidence: PMID 1929403, 15998357, 11029845 Closed in the default model.

523. 6HLVSTitr (MAR12915)
   6'-beta-hydroxy-lovastatin lactone form [endoplasmic reticulum] → 6'-beta-hydroxy-lovastatin lactone form [cytosol] Closed in the default model.

524. oxidation of lovastatin to 6-exomethylene-lovastatin in hepatocytes (MAR12781), EC 1.14.13.-, 1.14.14.1
   H+ + NADPH + O2 + lovastatin lactone form → 2 H2O + NADP+ + 6'-exomethylene-lovastatin lactone form  (endoplasmic reticulum)
   Genes: CYP3A5 or CYP2C8 or CYP3A4
   Evidence: PMID 1929403, 15998357, 11029845 Closed in the default model.

525. 6MELVSTitr (MAR12920)
   6'-exomethylene-lovastatin lactone form [endoplasmic reticulum] → 6'-exomethylene-lovastatin lactone form [cytosol] Closed in the default model.

526. efflux of midazolam-glucuronide into hepatic vein (MAR12784)
   Midazolam-glucuronide [cytosol] → Midazolam-glucuronide [extracellular]
   Evidence: PMID 18256203, 7199324 Closed in the default model.

527. uptake of midazolam by enterocytes (MAR12785)
   Midazolam [extracellular] → Midazolam [cytosol]
   Evidence: PMID 17498391 Closed in the default model.

528. efflux of midazolam by P-gp from the enterocytes into lumen (MAR12786), EC 3.6.3.44
   ATP [cytosol] + H2O [cytosol] + Midazolam [cytosol] → ADP [cytosol] + H+ [cytosol] + Pi [cytosol] + Midazolam [extracellular]
   Genes: ABCB1
   Evidence: PMID 12751631 Closed in the default model.

529. MDZitr (MAR12968)
   Midazolam [cytosol] → Midazolam [endoplasmic reticulum] Closed in the default model.

530. MDZGLChr (MAR12995)
   UDP-glucuronate + Midazolam → UDP + Midazolam-glucuronide  (endoplasmic reticulum) Closed in the default model.

531. MDZGLCitr (MAR12969)
   Midazolam-glucuronide [endoplasmic reticulum] → Midazolam-glucuronide [cytosol] Closed in the default model.

532. efflux of pitavastatin by BCRP from the enterocytes into lumen (MAR12811)
   ATP [cytosol] + H2O [cytosol] + pitavastatin [cytosol] → ADP [cytosol] + H+ [cytosol] + Pi [cytosol] + pitavastatin [extracellular]
   Genes: ABCG2 Closed in the default model.

533. uptake of pitavastatin by enterocytes (MAR12820)
   HCO3- [cytosol] + pitavastatin [extracellular] → HCO3- [extracellular] + pitavastatin [cytosol]
   Genes: SLCO1A2 or SLCO2B1 Closed in the default model.

534. efflux of pitavastatin from enterocytes into portal blood (MAR12819)
   pitavastatin [cytosol] → pitavastatin [extracellular]
   Evidence: PMID 17721009, 17657716, 17086094 Closed in the default model.

535. PTVSTitr (MAR13021)
   pitavastatin [cytosol] → pitavastatin [endoplasmic reticulum] Closed in the default model.

536. glucuronidation of pitavastatin in hepatocytes (MAR12812), EC 2.4.1.17
   2 UDP-glucuronate + pitavastatin → 2 UDP + pitavastatin-glucuronide  (endoplasmic reticulum)
   Genes: UGT1A6 or UGT2B7 or UGT1A1 or UGT1A3 or UGT1A4
   Evidence: PMID 12519692, 15801541, 11950779 Closed in the default model.

537. spontaneous conversion of glucuronide to lactone form of pitavastatin in hepatocytes (MAR12813)
   pitavastatin-glucuronide → 2 glucuronate + pitavastatin-lactone  (endoplasmic reticulum)
   Evidence: PMID 12519692, 15801541, 11950779 Closed in the default model.

538. hydrolysis of latone to free acid form of pitavastatin in hepatocytes (MAR12818), EC 3.1.1.2
   2 H2O + pitavastatin-lactone → 2 H+ + pitavastatin  (endoplasmic reticulum)
   Genes: PON3
   Evidence: PMID 12519692, 15801541, 11950779 Closed in the default model.

539. oxidation of pitavastatin to pitavastatin-M13 in hepatocytes (MAR12815), EC 1.14.13.-, 1.14.14.1
   H+ + NADPH + 2 O2 + pitavastatin → H2O2 + NADP+ + pitavastatin-M13  (endoplasmic reticulum)
   Genes: CYP2C9 or CYP2C8
   Evidence: PMID 12519692, 10077432 Closed in the default model.

540. PTVSTM13itr (MAR12975)
   pitavastatin-M13 [endoplasmic reticulum] → pitavastatin-M13 [cytosol] Closed in the default model.

541. PTVSTM13te (MAR12976)
   pitavastatin-M13 [cytosol] → pitavastatin-M13 [extracellular] Closed in the default model.

542. oxidation of pitavastatin to pitavastatin-M3 in hepatocytes (MAR12817), EC 1.14.13.-
   O2 + pitavastatin → 2 H2O + pitavastatin-M3  (endoplasmic reticulum)
   Genes: CYP3A4
   Evidence: PMID 12519692, 10077432 Closed in the default model.

543. PTVSTLACitr (MAR12974)
   pitavastatin-lactone [endoplasmic reticulum] → pitavastatin-lactone [cytosol] Closed in the default model.

544. exit of pravastatin-lactone into hepatic vein (MAR12814)
   pitavastatin-lactone [cytosol] → pitavastatin-lactone [extracellular]
   Evidence: PMID 12519692, 22356292 Closed in the default model.

545. pravastatin efflux into lumen for excretion into feces (MAR12821)
   ATP [cytosol] + H2O [cytosol] + pravastatin [cytosol] → ADP [cytosol] + H+ [cytosol] + Pi [cytosol] + pravastatin [extracellular]
   Genes: ABCC2 or ABCG2
   Evidence: PMID 17177112
   Rhea 63909, 63908 Closed in the default model.

546. uptake of pravastatin by enterocytes via proton coupled mechanism (MAR12825)
   H+ [extracellular] + pravastatin [extracellular] ⇌ H+ [cytosol] + pravastatin [cytosol]
   Evidence: PMID 11192473, 1680649, 11192473

547. pravastatin exit into portal blood (MAR12827)
   pravastatin [cytosol] → pravastatin [extracellular]
   Evidence: PMID 11192473 Closed in the default model.

548. uptake of pravastatin by enterocytes (MAR12826)
   HCO3- [cytosol] + pravastatin [extracellular] → HCO3- [extracellular] + pravastatin [cytosol]
   Genes: SLCO2B1
   Evidence: PMID 12724351 Closed in the default model.

549. PVSitr (MAR12979)
   pravastatin [cytosol] ⇌ pravastatin [endoplasmic reticulum]

550. glucuronidation of pravastatin in hepatocytes (MAR12822)
   UDP-glucuronate + pravastatin → H+ + UDP + pravastatin glucuronide  (endoplasmic reticulum)
   Evidence: PMID 1680649, 11950779 Closed in the default model.

551. PVSGLUCitr (MAR12980)
   pravastatin glucuronide [endoplasmic reticulum] → pravastatin glucuronide [cytosol] Closed in the default model.

552. efflux of pravastatin glucuronide into bile (MAR12823)
   ATP [cytosol] + H2O [cytosol] + pravastatin glucuronide [cytosol] → ADP [cytosol] + H+ [cytosol] + Pi [cytosol] + pravastatin glucuronide [extracellular]
   Genes: ABCC2 or ABCB11 or ABCG2
   Evidence: PMID 16714062, 17177112 Closed in the default model.

553. exit of pravastatin glucuronide into hepatic vein (MAR12824)
   pravastatin glucuronide [cytosol] → pravastatin glucuronide [extracellular]
   Evidence: PMID 1680649, 11192473, 9804052, 16714062, 18563955 Closed in the default model.

554. formation of triol metabolite of pravastatin in hepatocytes (MAR12869), EC 1.14.13.-
   2 H+ + 2 NADPH + 2 O2 + pravastatin → H2O2 + 2 NADP+ + triol metabolite of pravastatin  (endoplasmic reticulum)
   Genes: CYP3A4
   Evidence: PMID 9929499, 1680649, 9804052, 11192474 Closed in the default model.

555. TRIPVSitr (MAR13019)
   triol metabolite of pravastatin [endoplasmic reticulum] → triol metabolite of pravastatin [cytosol] Closed in the default model.

556. efflux of triol metabolite of pravastatin into bile (MAR12870)
   ATP [cytosol] + H2O [cytosol] + triol metabolite of pravastatin [cytosol] → ADP [cytosol] + H+ [cytosol] + Pi [cytosol] + triol metabolite of pravastatin [extracellular]
   Genes: ABCC2 or ABCB11 or ABCG2
   Evidence: PMID 16714062, 17177112 Closed in the default model.

557. exit of triol metabolite of pravastatin into hepatic vein (MAR12871)
   triol metabolite of pravastatin [cytosol] → triol metabolite of pravastatin [extracellular]
   Evidence: PMID 1680649, 11192473, 9804052, 16714062, 18563955 Closed in the default model.

558. efflux of simvastatin dihydroxy acid form into bile (MAR12838)
   ATP [cytosol] + H2O [cytosol] + simvastatin dihydroxy acid form [cytosol] → ADP [cytosol] + H+ [cytosol] + Pi [cytosol] + simvastatin dihydroxy acid form [extracellular]
   Genes: ABCB1 Closed in the default model.

559. beta-glucuronidation of simvastatin-acyl-glucuronide to simvastatin dihydroxy acid form (MAR12839), EC 3.2.1.31
   H2O + simvastatin-acyl-glucuronide → glucuronate + H+ + simvastatin dihydroxy acid form  (endoplasmic reticulum)
   Genes: GUSB
   Evidence: PMID 11950779 Closed in the default model.

560. glucuronidation of the open acid form of simvastatin (MAR12843), EC 2.4.1.17
   UDP-glucuronate + simvastatin dihydroxy acid form → UDP + simvastatin-acyl-glucuronide  (endoplasmic reticulum)
   Genes: UGT1A1 or UGT1A3
   Evidence: PMID 11950779 Closed in the default model.

561. spontaneous conversion of glucuronide to lactone form of simvastatin (MAR12842)
   simvastatin-acyl-glucuronide → glucuronate + simvastatin lactone form  (endoplasmic reticulum)
   Evidence: PMID 11950779 Closed in the default model.

562. efflux of simvastatin dihydroxy acid form into hepatic vein (MAR12840)
   simvastatin dihydroxy acid form [cytosol] → simvastatin dihydroxy acid form [extracellular]
   Evidence: PMID 1971563 Closed in the default model.

563. efflux of simvastatin by P-gp from the enterocytes into lumen (MAR12841), EC 3.6.3.44
   ATP [cytosol] + H2O [cytosol] + simvastatin lactone form [cytosol] → ADP [cytosol] + H+ [cytosol] + Pi [cytosol] + simvastatin lactone form [extracellular]
   Genes: ABCB1
   Evidence: PMID 15616150 Closed in the default model.

564. uptake of simvastatin by enterocytes (MAR12846)
   simvastatin lactone form [extracellular] → simvastatin lactone form [cytosol]
   Evidence: PMID 16714062 Closed in the default model.

565. conversion of simvastatin pro-drug to active form (MAR12844), EC 3.1.1.2
   H2O + simvastatin lactone form → H+ + simvastatin dihydroxy acid form  (cytosol)
   Genes: PON3
   Evidence: PMID 1976071, 9321523, 1971563, 11950779 Closed in the default model.

566. conversion of open acid form to lactone form of simvastatin (MAR12845)
   ATP + simvastatin dihydroxy acid form → AMP + PPi + simvastatin lactone form  (cytosol)
   Evidence: PMID 11950779 Closed in the default model.

567. SMVitr (MAR13012)
   simvastatin lactone form [cytosol] → simvastatin lactone form [endoplasmic reticulum] Closed in the default model.

568. SMVACIDitr (MAR13020)
   simvastatin dihydroxy acid form [cytosol] → simvastatin dihydroxy acid form [endoplasmic reticulum] Closed in the default model.

569. uptake of simvastatin by hepatocytes (MAR12847)
   HCO3- [cytosol] + simvastatin lactone form [extracellular] → HCO3- [extracellular] + simvastatin lactone form [cytosol]
   Genes: SLCO1B1
   Evidence: PMID 21245207, 19785645, 21942630 Closed in the default model.

570. uptake of tacrolimus by enterocytes (MAR12851)
   Tacrolimus [extracellular] → Tacrolimus [cytosol]
   Evidence: PMID 12676880 Closed in the default model.

571. efflux of tacrolimus into intestinal lumen by P-gp (MAR12852)
   ATP [cytosol] + H2O [cytosol] + Tacrolimus [cytosol] → ADP [cytosol] + H+ [cytosol] + Pi [cytosol] + Tacrolimus [extracellular]
   Genes: ABCB1 Closed in the default model.

572. TACRitr (MAR12982)
   Tacrolimus [cytosol] → Tacrolimus [endoplasmic reticulum] Closed in the default model.